Cardiolipin Biosynthesis CL(13:0/i-14:0/i-14:0/18:0) (SMP0197594)

Organism: Homo sapiens
Category: Metabolite Pathway / Metabolic

Reactions among these elements:
1. Dihydroxyacetone phosphate + NADH => Glycerol 3-phosphate + NAD; catalyst: Glycerol-3-phosphate dehydrogenase [NAD(+)], cytoplasmic (GPD1)

Proteins:
Glycerol-3-phosphate dehydrogenase [NAD(+)], cytoplasmic (GPD1, P21695); 1-Acyl-sn-glycerol-3-phosphate acyltransferase epsilon (AGPAT5, Q9NUQ2); Phosphatidate cytidylyltransferase 2 (CDS2, O95674); CDP-diacylglycerol--glycerol-3-phosphate 3-phosphatidyltransferase, mitochondrial (PGS1, Q32NB8); Phosphatidylglycerophosphatase and protein-tyrosine phosphatase 1 (PTPMT1, Q8WUK0); Cardiolipin synthase (CRLS1, Q9UJA2); Glycerol-3-phosphate acyltransferase

Genes in the diagram:
GPAM

Metabolites:
Coenzyme A; Cytidine monophosphate; Cytidine triphosphate; Dihydroxyacetone phosphate; Glycerol 3-phosphate; Hydrogen Ion; Isotetradecanoyl-CoA; NAD; NADH; PG(16:0/16:0); Phosphate; Pyrophosphate; Tridecanoyl-CoA; Water

Description:
Cardiolipin (CL) is an important component of the inner mitochondrial membrane where it constitutes about 20% of the total lipid composition. It is essential for the optimal function of numerous enzymes that are involved in mitochondrial energy metabolism (Wikipedia). Cardiolipin biosynthesis occurs mainly in the mitochondria, but there also exists an alternative synthesis route for CDP-diacylglycerol that takes place in the endoplasmic reticulum. This second route may supplement this pathway. All membrane-localized enzymes are coloured dark green in the image. First, dihydroxyacetone phosphate (or glycerone phosphate) from glycolysis is used by the cytosolic enzyme glycerol-3-phosphate dehydrogenase [NAD(+)] to synthesize sn-glycerol 3-phosphate. Second, the mitochondrial outer membrane enzyme glycerol-3-phosphate acyltransferase esterifies an acyl-group to the sn-1 position of sn-glycerol 3-phosphate to form 1-acyl-sn-glycerol 3-phosphate (lysophosphatidic acid or LPA). Third, the enzyme 1-acyl-sn-glycerol-3-phosphate acyltransferase converts LPA into phosphatidic acid (PA or 1,2-diacyl-sn-glycerol 3-phosphate) by esterifying an acyl-group to the sn-2 position of the glycerol backbone. PA is then transferred to the inner mitochondrial membrane to continue cardiolipin synthesis. Fourth, magnesium-dependent phosphatidate cytidylyltransferase catalyzes the conversion of PA into CDP-diacylglycerol. Fifth, CDP-diacylglycerol--glycerol-3-phosphate 3-phosphatidyltransferase synthesizes phosphatidylglycerophosphate (PGP). Sixth, phosphatidylglycerophosphatase and protein-tyrosine phosphatase dephosphorylates PGP to form phosphatidylglycerol (PG). Last, cardiolipin synthase catalyzes the synthesis of cardiolipin by transferring a phosphatidyl group from a second CDP-diacylglycerol to PG. It requires a divalent metal cation cofactor.

References:
PMID 16678169, PMID 21173190, PMID 22409430, PMID 18238778, PMID 24549054, PMID 7772607, PMID 14702039, PMID 17974005